Alanine, aspartate and glutamate metabolism in Clostridioides difficile 630
Subsystem of Clostridium difficile 630 (csbl/Jenior_CdifficileGENRE_2021), a genome-scale metabolic model of Clostridioides difficile 630. It holds 14 reactions and 23 genes.
The model file names no subsystems; reactions are grouped by the subsystem or pathway that their identifiers have in BiGG, VMH, KEGG or MetaCyc, so a group may be only a fragment of its pathway.

1. N-Acetyl-L-aspartate amidohydrolase (rxn00345_c), EC 3.5.1.15
   H2O + N-Acetyl-L-aspartate <-> Acetate + L-Aspartate  (cytosol)
   Genes: 272563_._8_._peg_._1472

2. L-aspartate:L-glutamine amido-ligase (AMP-forming) (rxn00416_c), EC 6.3.5.4
   H2O + ATP + L-Aspartate + L-Glutamine -> PPi + AMP + L-Glutamate + 2 H+ + L-Asparagine  (cytosol)
   Genes: 272563_._8_._peg_._411

3. L-glutamine:D-fructose-6-phosphate isomerase (deaminating) (rxn00555_c), EC 2.6.1.16
   L-Glutamine + D-fructose-6-phosphate <-> L-Glutamate + D-Glucosamine phosphate  (cytosol)
   Genes: 272563_._8_._peg_._1406

4. L-Glutamate:NAD+ oxidoreductase (deaminating) (rxn00182_c), EC 1.4.1.2, 1.4.1.3, 1.4.1.4
   H2O + NAD + L-Glutamate <-> NADH + NH3 + 2-Oxoglutarate + H+  (cytosol)
   Genes: 272563_._8_._peg_._198

5. L-Aspartate:2-oxoglutarate aminotransferase (rxn00260_c), EC 2.6.1.1
   2-Oxoglutarate + L-Aspartate <-> L-Glutamate + Oxaloacetate  (cytosol)
   Genes: 272563_._8_._peg_._1124 or 272563_._8_._peg_._122 or 272563_._8_._peg_._1479 or 272563_._8_._peg_._2369 or 272563_._8_._peg_._2400 or 272563_._8_._peg_._2499 or 272563_._8_._peg_._2606 or 272563_._8_._peg_._2955 or 272563_._8_._peg_._3510 or 272563_._8_._peg_._3606

6. L-Glutamate:ammonia ligase (ADP-forming) (rxn00187_c), EC 6.3.1.2
   ATP + NH3 + L-Glutamate -> ADP + Phosphate + L-Glutamine + H+  (cytosol)
   Genes: 272563_._8_._peg_._1411

7. L-Glutamine amidohydrolase (rxn00189_c), EC 3.5.1.2, 3.5.1.38, 6.3.5.4
   H2O + L-Glutamine -> NH3 + L-Glutamate  (cytosol)
   Genes: 272563_._8_._peg_._585

8. L-glutamate 1-carboxy-lyase (4-aminobutanoate-forming) (rxn00194_c), EC 4.1.1.15
   L-Glutamate + H+ -> CO2 + GABA  (cytosol)
   Genes: 272563_._8_._peg_._927

9. L-Glutamate:NADP+ oxidoreductase (transaminating) (rxn00085_c), EC 1.4.1.13
   NADP + 2 L-Glutamate <-> NADPH + 2-Oxoglutarate + L-Glutamine + H+  (cytosol)
   Genes: 272563_._8_._peg_._866

10. L-Asparagine amidohydrolase (rxn00342_c), EC 3.5.1.1, 3.5.1.38
   H2O + L-Asparagine -> NH3 + L-Aspartate  (cytosol)
   Genes: 272563_._8_._peg_._2638

11. L-Aspartate:ammonia ligase (AMP-forming) (rxn00340_c), EC 6.3.1.1, 6.3.5.4
   ATP + NH3 + L-Aspartate -> PPi + AMP + 2 H+ + L-Asparagine  (cytosol)
   Genes: 272563_._8_._peg_._2820

12. L-Citrulline:L-aspartate ligase (AMP-forming) (rxn01434_c), EC 6.3.4.5
   ATP + L-Aspartate + Citrulline -> PPi + AMP + 2 H+ + L-Argininosuccinate  (cytosol)
   Genes: 272563_._8_._peg_._1873

13. 2-(Nomega-L-arginino)succinate arginine-lyase (fumarate-forming) (rxn00802_c), EC 4.3.2.1
   L-Argininosuccinate <-> L-Arginine + Fumarate  (cytosol)
   Genes: 272563_._8_._peg_._2622

14. L-Alanine:glyoxylate aminotransferase (rxn00272_c), EC 2.6.1.44
   L-Alanine + Glyoxalate <-> Pyruvate + Glycine  (cytosol)
   Genes: 272563_._8_._peg_._1045